TCA cycle V (2-oxoglutarate synthase) in [Clostridium] innocuum
Subsystem of I46 (AGStecher/OMM12-Resource), a genome-scale metabolic model of [Clostridium] innocuum. It holds 10 reactions and 3 genes.

1. Succinate:CoA ligase (ADP-forming) (rxn00285_c0), EC 6.2.1.5
   ATP + CoA + Succinate <=> Phosphate + ADP + Succinyl-CoA  (cytosol)

2. (S)-malate hydro-lyase (fumarate-forming) (rxn00799_c0), EC 4.2.1.2
   L-Malate <=> H2O + Fumarate  (cytosol)
   Genes: QQR26629_1 or QQR27207_1

3. citrate hydroxymutase (rxn00973_c0), EC 4.2.1.3, 4.2.1.4
   Citrate <=> Isocitrate  (cytosol)
   Genes: QQR25663_1

4. isocitrate hydro-lyase (cis-aconitate-forming) (rxn01388_c0), EC 4.2.1.3, 4.2.1.4
   Isocitrate <=> H2O + cis-Aconitate  (cytosol)
   Genes: QQR25663_1

5. citrate hydro-lyase (cis-aconitate-forming) (rxn00974_c0), EC 4.2.1.3, 4.2.1.4
   Citrate <=> H2O + cis-Aconitate  (cytosol)
   Genes: QQR25663_1

6. isocitrate hydro-lyase (cis-aconitate-forming) (rxn15280_c0), EC 4.2.1.3, 4.2.1.4
   D-threo-Isocitric acid <=> H2O + cis-Aconitate  (cytosol)
   Genes: QQR25663_1

7. isocitrate hydro-lyase (cis-aconitate-forming) (rxn15281_c0), EC 4.2.1.3, 4.2.1.4
   D-erythro-Isocitric acid <=> H2O + cis-Aconitate  (cytosol)
   Genes: QQR25663_1

8. Itaconate:CoA ligase (ADP-forming) (rxn01731_c0), EC 6.2.1.5
   H+ + ATP + CoA + Itaconate <=> Phosphate + ADP + Itaconyl-CoA  (cytosol)

9. citrate hydroxymutase (rxn15171_c0), EC 4.2.1.3, 4.2.1.4
   Citrate <=> D-threo-Isocitric acid  (cytosol)
   Genes: QQR25663_1

10. citrate hydroxymutase (rxn15172_c0), EC 4.2.1.3, 4.2.1.4
   Citrate <=> D-erythro-Isocitric acid  (cytosol)
   Genes: QQR25663_1